One subsystem of Gut microbiome atlas model msp_0250, a genome-scale metabolic model of [Ruminococcus] lactaris (metagenomic species pangenome msp_0250): 18 reactions.
The model file names no subsystems; reactions are grouped by the subsystem or pathway that their identifiers have in BiGG, VMH, KEGG or MetaCyc, so a group may be only a fragment of its pathway.

1. L-Tyrosine:tRNA(Tyr) ligase (AMP-forming), EC 6.1.1.1
   ATP + H+ + L-Tyrosine + tRNA(Tyr) => PPi + AMP + L-Tyrosyl-tRNA(Tyr)  (cytosol)

2. L-Alanine:tRNA(Ala) ligase (AMP-forming), EC 6.1.1.7
   ATP + L-Alanine + H+ + tRNA(Ala) => PPi + AMP + L-Alanyl-tRNA  (cytosol)

3. L-Arginine:tRNA(Arg) ligase (AMP-forming), EC 6.1.1.19
   ATP + L-Arginine + H+ + tRNA(Arg) => PPi + AMP + L-Arginyl-tRNA  (cytosol)

4. L-Asparagine:tRNA(Asn) ligase (AMP-forming), EC 6.1.1.22
   ATP + H+ + L-Asparagine + tRNA(Asn) => PPi + AMP + Asn-tRNA(Asn)  (cytosol)

5. L-Cysteine:tRNA(Cys) ligase (AMP-forming), EC 6.1.1.16
   ATP + H+ + L-Cysteine + tRNA(Cys) => PPi + AMP + L-Cysteinyl-tRNA(Cys)  (cytosol)

6. L-Glutamine:tRNA(Gln) ligase (AMP-forming), EC 6.1.1.18
   ATP + L-Glutamine + H+ + tRNA(Gln) => PPi + AMP + Gln-tRNA(Gln)  (cytosol)

7. Glycine:tRNA(Gly) ligase (AMP-forming), EC 6.1.1.14
   ATP + Glycine + H+ + tRNA(Gly) => PPi + AMP + Glycyl-tRNA(Gly)  (cytosol)

8. L-Histidine:tRNA(His) ligase (AMP-forming), EC 6.1.1.21
   ATP + H+ + L-Histidine + tRNA(His) => PPi + AMP + L-Histidyl-tRNA(His)  (cytosol)

9. L-Isoleucine:tRNA(Ile) ligase (AMP-forming), EC 6.1.1.5
   ATP + H+ + L-Isoleucine + tRNA(Ile) => PPi + AMP + L-Isoleucyl-tRNA(Ile)  (cytosol)

10. L-Leucine:tRNA(Leu) ligase (AMP-forming), EC 6.1.1.4
   ATP + H+ + L-Leucine + tRNA(Leu) => PPi + AMP + L-Leucyl-tRNA  (cytosol)

11. L-Methionine:tRNAMet ligase (AMP-forming), EC 6.1.1.10
   ATP + L-Methionine + H+ + tRNA(Met) => PPi + AMP + L-Methionyl-tRNA  (cytosol)

12. L-Phenylalanine:tRNA(Ala) ligase (AMP-forming), EC 6.1.1.20
   ATP + L-Phenylalanine + H+ + tRNA(Phe) => PPi + AMP + L-Phenylalanyl-tRNA(Phe)  (cytosol)

13. L-Proline:tRNA(Pro) ligase (AMP-forming), EC 6.1.1.15
   ATP + H+ + L-Proline + tRNA(Pro) => PPi + AMP + L-Prolyl-tRNA(Pro)  (cytosol)

14. L-Serine:tRNA(Ser) ligase (AMP-forming), EC 6.1.1.11
   ATP + L-Serine + tRNA(Ser) => PPi + AMP + L-Seryl-tRNA(Ser)  (cytosol)

15. L-Threonine:tRNA(Thr) ligase (AMP-forming), EC 6.1.1.3
   ATP + L-Threonine + tRNA(Thr) => PPi + AMP + L-Threonyl-tRNA(Thr)  (cytosol)

16. L-Tryptophan -tRNA(Trp) ligase (AMP-forming), EC 6.1.1.2
   ATP + L-Tryptophan + H+ + tRNA(Trp) => PPi + AMP + L-Tryptophanyl-tRNA(Trp)  (cytosol)

17. L-Valine:tRNAVal ligase (AMP-forming), EC 6.1.1.9
   ATP + H+ + L-Valine + tRNA(Val) => PPi + AMP + L-Valyl-tRNA(Val)  (cytosol)

18. L-Aspartate:tRNA(Asp) ligase (AMP-forming), EC 6.1.1.12, 6.1.1.23
   ATP + L-Aspartate + H+ + tRNA(Asp) => PPi + AMP + L-Aspartyl-tRNA(Asp)  (cytosol)

Subsystem: Aminoacyl-tRNA biosynthesis